Cardiolipin Biosynthesis CL(18:1(9Z)/22:6(4Z,7Z,10Z,13Z,16Z,19Z)/20:2(11Z,14Z)/18:4(6Z,9Z,12Z,15Z)) (PW299489)

Organism: Mus musculus
Category: Metabolic
Propagated by homology from PW218031

Summary
Cardiolipin (CL) is an important component of the inner mitochondrial membrane where it constitutes about 20% of the total lipid composition. It is essential for the optimal function of numerous enzymes that are involved in mitochondrial energy metabolism (Wikipedia). Cardiolipin biosynthesis occurs mainly in the mitochondria, but there also exists an alternative synthesis route for CDP-diacylglycerol that takes place in the endoplasmic reticulum. This second route may supplement this pathway. All membrane-localized enzymes are coloured dark green in the image. First, dihydroxyacetone phosphate (or glycerone phosphate) from glycolysis is used by the cytosolic enzyme glycerol-3-phosphate dehydrogenase [NAD(+)] to synthesize sn-glycerol 3-phosphate. Second, the mitochondrial outer membrane enzyme glycerol-3-phosphate acyltransferase esterifies an acyl-group to the sn-1 position of sn-glycerol 3-phosphate to form 1-acyl-sn-glycerol 3-phosphate (lysophosphatidic acid or LPA). Third, the enzyme 1-acyl-sn-glycerol-3-phosphate acyltransferase converts LPA into phosphatidic acid (PA or 1,2-diacyl-sn-glycerol 3-phosphate) by esterifying an acyl-group to the sn-2 position of the glycerol backbone. PA is then transferred to the inner mitochondrial membrane to continue cardiolipin synthesis. Fourth, magnesium-dependent phosphatidate cytidylyltransferase catalyzes the conversion of PA into CDP-diacylglycerol. Fifth, CDP-diacylglycerol--glycerol-3-phosphate 3-phosphatidyltransferase synthesizes phosphatidylglycerophosphate (PGP). Sixth, phosphatidylglycerophosphatase and protein-tyrosine phosphatase dephosphorylates PGP to form phosphatidylglycerol (PG). Last, cardiolipin synthase catalyzes the synthesis of cardiolipin by transferring a phosphatidyl group from a second CDP-diacylglycerol to PG. It requires a divalent metal cation cofactor.

Reactions among these elements
1. Dihydroxyacetone phosphate + NADH => Glycerol 3-phosphate + NAD; enzyme: Glycerol-3-phosphate dehydrogenase [NAD(+)], cytoplasmic (Gpd1)
2. Oleoyl-CoA + Glycerol 3-phosphate => Coenzyme A + LysoPA(18:1(9Z)/0:0); enzyme: Glycerol-3-phosphate acyltransferase (Gpam), glycerol-3-phosphate acyltransferase
3. LysoPA(18:1(9Z)/0:0) + Docosahexaenoyl-CoA => PA(18:1(9Z)/22:6(4Z,7Z,10Z,13Z,16Z,19Z)) + Coenzyme A; enzyme: 1-Acyl-sn-glycerol-3-phosphate acyltransferase epsilon (Agpat5)
4. Cytidine triphosphate + PA(18:1(9Z)/22:6(4Z,7Z,10Z,13Z,16Z,19Z)) => Pyrophosphate + CDP-DG(18:1(9Z)/22:6(4Z,7Z,10Z,13Z,16Z,19Z)); enzyme: Phosphatidate cytidylyltransferase 2 (Cds2)
5. CDP-DG(18:1(9Z)/22:6(4Z,7Z,10Z,13Z,16Z,19Z)) + Glycerol 3-phosphate => PGP(18:1(9Z)/22:6(4Z,7Z,10Z,13Z,16Z,19Z)) + Cytidine monophosphate; enzyme: CDP-diacylglycerol--glycerol-3-phosphate 3-phosphatidyltransferase, mitochondrial (Pgs1)

Proteins
Glycerol-3-phosphate dehydrogenase [NAD(+)], cytoplasmic (Gpd1, P13707); Glycerol-3-phosphate dehydrogenase [NAD(+)], cytoplasmic (Gpd1, Q5DTS5); 1-Acyl-sn-glycerol-3-phosphate acyltransferase epsilon (Agpat5, Q9D1E8); 1-acyl-sn-glycerol-3-phosphate acyltransferase epsilon (Agpat5, Q8CGN6); Phosphatidate cytidylyltransferase 2 (Cds2, Q99L43); Phosphatidate cytidylyltransferase 2 (Cds2, Q6NSU1); CDP-diacylglycerol--glycerol-3-phosphate 3-phosphatidyltransferase, mitochondrial (Pgs1, Q8BHF7); CDP-diacylglycerol--glycerol-3-phosphate 3-phosphatidyltransferase, mitochondrial (Pgs1, Q8R4R7); Phosphatidylglycerophosphatase and protein-tyrosine phosphatase 1 (Ptpmt1, Q66GT5); Phosphatidylglycerophosphatase and protein-tyrosine phosphatase 1 (Ptpmt1, Q9D622); Glycerol-3-phosphate acyltransferase; Cardiolipin synthase

Genes in the diagram
Gpam, Crls1

Metabolites
CDP-DG(18:1(9Z)/22:6(4Z,7Z,10Z,13Z,16Z,19Z)); Coenzyme A; Cytidine monophosphate; Cytidine triphosphate; Dihydroxyacetone phosphate; Docosahexaenoyl-CoA; Glycerol 3-phosphate; Hydrogen Ion; LysoPA(18:1(9Z)/0:0); NAD; NADH; Oleoyl-CoA; PA(18:1(9Z)/22:6(4Z,7Z,10Z,13Z,16Z,19Z)); PG(16:0/16:0); PGP(18:1(9Z)/22:6(4Z,7Z,10Z,13Z,16Z,19Z)); Phosphate; Pyrophosphate; Water